# Selenocompound metabolism - Thermus thermophilus JL-18
KEGG pathway ttl00450
Organism: Thermus thermophilus JL-18 (Prokaryotes > Bacteria > Deinococcota > Thermus)
Projected from a reference pathway through KEGG orthologs, so not all of it need apply to this organism.
Class: Metabolism > Metabolism of other amino acids

## Reactions
L-Selenocysteine => L-Alanine + Hydrogen selenide. L-Selenocysteine + Reduced acceptor <=> Hydrogen selenide + L-Alanine + Acceptor (R03599, EC 4.4.1.16). Catalysed by cysteine desulfurase / selenocysteine lyase: TtJL18_0310.
Selenate => Adenylyl selenate. ATP + Selenate <=> Diphosphate + Adenylyl selenate (R04929, EC 2.7.7.4). Catalysed by sulfate adenylyltransferase: TtJL18_1405.
L-Selenocystathionine => Selenohomocysteine. L-Selenocystathionine + H2O <=> Selenohomocysteine + Ammonia + Pyruvate (R04941, EC 4.4.1.13). Catalysed by cysteine-S-conjugate beta-lyase: TtJL18_0425.
Selenohomocysteine => L-Selenomethionine. Selenohomocysteine + 5-Methyltetrahydropteroyltri-L-glutamate <=> L-Selenomethionine + Tetrahydropteroyltri-L-glutamate (R09365, EC 2.1.1.13). Catalysed by 5-methyltetrahydrofolate--homocysteine methyltransferase: TtJL18_1453.
L-Selenomethionine => Selenomethionyl-tRNA(Met). ATP + L-Selenomethionine + tRNA(Met) <=> AMP + Diphosphate + Selenomethionyl-tRNA(Met) (R04773, EC 6.1.1.10). Catalysed by methionyl-tRNA synthetase: TtJL18_0752.
Selenite => Hydrogen selenide. Hydrogen selenide + 3 NADP+ + 3 H2O <=> Selenite + 3 NADPH + 5 H+ (R03596, EC 1.8.1.9). Catalysed by thioredoxin reductase (NADPH): TtJL18_2001.
Methylselenic acid => Methaneselenol. 2 NADPH + 2 H+ + Methylselenic acid <=> 2 NADP+ + 2 H2O + Methaneselenol (R09372, EC 1.8.1.9). Catalysed by thioredoxin reductase (NADPH): TtJL18_2001.
